One subsystem of filtered-Reactions.tbl (DriesClose/Validation-PaRMMoSaHN), a genome-scale metabolic model of an organism or community that the file does not name: 3 reactions and 2 genes.

reaction | equation | compartment | EC | gene rule | PMID
ATP:L-glutamate 5-phosphotransferase | ATP + L-Glutamate <=> ADP + L-Glutamyl 5-phosphate | cytosol | 2.7.2.11 | NOEMGP_02290 | -
L-glutamate-5-semialdehyde:NADP+ 5-oxidoreductase (phosphorylating) | H+ + NADPH + L-Glutamyl 5-phosphate => Phosphate + NADP + L-Glutamate5-semialdehyde | cytosol | 1.2.1.41 | NOEMGP_02305 | -
(S)-4-Amino-5-oxopentanoate:NADP+ 5-oxidoreductase | NADPH + L-Glutamyl 1-phosphate => Phosphate + NADP + L-Glutamate1-semialdehyde | cytosol | 1.2.1.41 | NOEMGP_02305 | -

Subsystem: L-Ndelta-acetylornithine biosynthesis